Cardiolipin Biosynthesis CL(i-14:0/16:0/18:0/i-18:0) (SMP0687204)

Organism: Rattus norvegicus
Category: Metabolite Pathway / Metabolic
Propagated by homology from SMP0235690

Description:
Cardiolipin (CL) is an important component of the inner mitochondrial membrane where it constitutes about 20% of the total lipid composition. It is essential for the optimal function of numerous enzymes that are involved in mitochondrial energy metabolism (Wikipedia). Cardiolipin biosynthesis occurs mainly in the mitochondria, but there also exists an alternative synthesis route for CDP-diacylglycerol that takes place in the endoplasmic reticulum. This second route may supplement this pathway. All membrane-localized enzymes are coloured dark green in the image. First, dihydroxyacetone phosphate (or glycerone phosphate) from glycolysis is used by the cytosolic enzyme glycerol-3-phosphate dehydrogenase [NAD(+)] to synthesize sn-glycerol 3-phosphate. Second, the mitochondrial outer membrane enzyme glycerol-3-phosphate acyltransferase esterifies an acyl-group to the sn-1 position of sn-glycerol 3-phosphate to form 1-acyl-sn-glycerol 3-phosphate (lysophosphatidic acid or LPA). Third, the enzyme 1-acyl-sn-glycerol-3-phosphate acyltransferase converts LPA into phosphatidic acid (PA or 1,2-diacyl-sn-glycerol 3-phosphate) by esterifying an acyl-group to the sn-2 position of the glycerol backbone. PA is then transferred to the inner mitochondrial membrane to continue cardiolipin synthesis. Fourth, magnesium-dependent phosphatidate cytidylyltransferase catalyzes the conversion of PA into CDP-diacylglycerol. Fifth, CDP-diacylglycerol--glycerol-3-phosphate 3-phosphatidyltransferase synthesizes phosphatidylglycerophosphate (PGP). Sixth, phosphatidylglycerophosphatase and protein-tyrosine phosphatase dephosphorylates PGP to form phosphatidylglycerol (PG). Last, cardiolipin synthase catalyzes the synthesis of cardiolipin by transferring a phosphatidyl group from a second CDP-diacylglycerol to PG. It requires a divalent metal cation cofactor.

References:
PMID 15057822, PMID 22673903, PMID 15489334, PMID 15632090